A KEGG organism pathway
Organism: Photorhabdus akhurstii (Prokaryotes > Bacteria > Enterobacteria > Photorhabdus) (part 2 of 3)
Derived from the reference map by orthology, which does not show that the pathway is active here.

[Reaction sequence 13]
2. L-Glutamine <=> Carbamoyl phosphate. 2 ATP + L-Glutamine + HCO3- + H2O <=> 2 ADP + Orthophosphate + L-Glutamate + Carbamoyl phosphate (R00575, EC 6.3.5.5). Catalysed by carbamoyl-phosphate synthase large subunit: carB (B0X70_03495); carbamoyl-phosphate synthase small subunit: B0X70_03490.
3. Carbamoyl phosphate <=> L-Citrulline. Carbamoyl phosphate + L-Ornithine <=> Orthophosphate + L-Citrulline (R01398, EC 2.1.3.3). Catalysed by ornithine carbamoyltransferase: B0X70_22635.
4. L-Citrulline <=> N-(L-Arginino)succinate. ATP + L-Citrulline + L-Aspartate <=> AMP + Diphosphate + N-(L-Arginino)succinate (R01954, EC 6.3.4.5). Catalysed by argininosuccinate synthase: B0X70_23015, B0X70_24055.
5. N-(L-Arginino)succinate <=> L-Arginine. N-(L-Arginino)succinate <=> Fumarate + L-Arginine (R01086, EC 4.3.2.1). Catalysed by argininosuccinate lyase: B0X70_24050.
6. L-Arginine <=> CO2 + Ammonia. L-Arginine + 2 H2O <=> L-Ornithine + CO2 + 2 Ammonia (R13308, EC 3.5.3.27). Catalysed by arginine dihydrolase: B0X70_23010.

[Reaction sequence 14]
1. L-Valine <=> 3-Methyl-2-oxobutanoic acid. Reaction R01214 (B0X70_07390, B0X70_15565, B0X70_23670), as in step 5 of reaction sequence 2.
2. 3-Methyl-2-oxobutanoic acid <=> 2-Dehydropantoate. 5,10-Methylenetetrahydrofolate + 3-Methyl-2-oxobutanoic acid + H2O <=> Tetrahydrofolate + 2-Dehydropantoate (R01226, EC 2.1.2.11). Catalysed by 3-methyl-2-oxobutanoate hydroxymethyltransferase: B0X70_04715.
3. 2-Dehydropantoate <=> (R)-Pantoate. (R)-Pantoate + NADP+ <=> 2-Dehydropantoate + NADPH + H+ (R02472, EC 1.1.1.169). Catalysed by 2-dehydropantoate 2-reductase: B0X70_19335.
4. New starting compound: L-Aspartate <=> beta-Alanine. L-Aspartate <=> beta-Alanine + CO2 (R00489, EC 4.1.1.11). Catalysed by aspartate 1-decarboxylase: B0X70_04705.
5. (R)-Pantoate + beta-Alanine <=> Pantothenate. ATP + (R)-Pantoate + beta-Alanine <=> AMP + Diphosphate + Pantothenate (R02473, EC 6.3.2.1). Catalysed by pantoate--beta-alanine ligase: B0X70_04710.

[Reaction sequence 15]
1. 3-Methyl-2-oxobutanoic acid + Acetyl-CoA <=> alpha-Isopropylmalate. alpha-Isopropylmalate + CoA <=> Acetyl-CoA + 3-Methyl-2-oxobutanoic acid + H2O (R01213, EC 2.3.3.13). Catalysed by 2-isopropylmalate synthase: B0X70_18505.
2. alpha-Isopropylmalate <=> (2R,3S)-3-Isopropylmalate. alpha-Isopropylmalate <=> 2-Isopropylmaleate + H2O (R03968, EC 4.2.1.33). Catalysed by 3-isopropylmalate/(R)-2-methylmalate dehydratase large subunit: B0X70_18515; 3-isopropylmalate/(R)-2-methylmalate dehydratase small subunit: B0X70_18520. Then: (2R,3S)-3-Isopropylmalate <=> 2-Isopropylmaleate + H2O (R04001, EC 4.2.1.33). Catalysed by 3-isopropylmalate/(R)-2-methylmalate dehydratase large subunit: B0X70_18515; 3-isopropylmalate/(R)-2-methylmalate dehydratase small subunit: B0X70_18520.
3. (2R,3S)-3-Isopropylmalate => 4-Methyl-2-oxopentanoate. (2R,3S)-3-Isopropylmalate + NAD+ <=> (2S)-2-Isopropyl-3-oxosuccinate + NADH + H+ (R04426, EC 1.1.1.85). Catalysed by 3-isopropylmalate dehydrogenase: B0X70_18510. Then: 4-Methyl-2-oxopentanoate + CO2 <=> (2S)-2-Isopropyl-3-oxosuccinate (R01652). Non-enzymatic.

[Reaction sequence 16]
1. D-Glucose 1-phosphate <=> dTDP-glucose. dTTP + D-Glucose 1-phosphate <=> Diphosphate + dTDP-glucose (R02328, EC 2.7.7.24). Catalysed by glucose-1-phosphate thymidylyltransferase: B0X70_23540, B0X70_24625.
2. dTDP-glucose <=> dTDP-4-oxo-6-deoxy-D-glucose. dTDP-glucose <=> dTDP-4-oxo-6-deoxy-D-glucose + H2O (R06513, EC 4.2.1.46). Catalysed by dTDP-glucose 4,6-dehydratase: B0X70_23545, B0X70_24615.
3. dTDP-4-oxo-6-deoxy-D-glucose <=> dTDP-4-dehydro-beta-L-rhamnose (R06514, EC 5.1.3.13). Catalysed by dTDP-4-dehydrorhamnose 3,5-epimerase: B0X70_24630, B0X70_24660.
4. dTDP-4-dehydro-beta-L-rhamnose <=> dTDP-L-rhamnose. dTDP-L-rhamnose + NADP+ <=> dTDP-4-dehydro-beta-L-rhamnose + NADPH + H+ (R02777, EC 1.1.1.133). Catalysed by dTDP-4-dehydrorhamnose reductase: B0X70_24620.

[Reaction sequence 17]
1. Chorismate <=> Prephenate (R01715, EC 5.4.99.5). Catalysed by chorismate mutase: B0X70_03395; chorismate mutase / prephenate dehydratase: B0X70_06425; chorismate mutase / prephenate dehydrogenase: tyrA (B0X70_06415).
2. Prephenate <=> Phenylpyruvate. Prephenate <=> Phenylpyruvate + H2O + CO2 (R01373, EC 4.2.1.51). Catalysed by chorismate mutase / prephenate dehydratase: B0X70_06425.
3. Phenylpyruvate <=> L-Phenylalanine. L-Phenylalanine + 2-Oxoglutarate <=> Phenylpyruvate + L-Glutamate (R00694, EC 2.6.1.1, 2.6.1.57, 2.6.1.9). Catalysed by aspartate aminotransferase: B0X70_08965; histidinol-phosphate aminotransferase: B0X70_07415, B0X70_08160; aromatic-amino-acid transaminase: B0X70_02605.

[Reaction sequence 18]
1. Dimethylallyl diphosphate + Isopentenyl diphosphate <=> Geranyl diphosphate. Dimethylallyl diphosphate + Isopentenyl diphosphate <=> Diphosphate + Geranyl diphosphate (R01658, EC 2.5.1.1). Catalysed by farnesyl diphosphate synthase: B0X70_19355; geranylgeranyl diphosphate synthase, type II: B0X70_02690.
2. Geranyl diphosphate + Isopentenyl diphosphate <=> trans,trans-Farnesyl diphosphate. Geranyl diphosphate + Isopentenyl diphosphate <=> Diphosphate + trans,trans-Farnesyl diphosphate (R02003, EC 2.5.1.10). Catalysed by farnesyl diphosphate synthase: B0X70_19355; geranylgeranyl diphosphate synthase, type II: B0X70_02690.
3. trans,trans-Farnesyl diphosphate + Isopentenyl diphosphate <=> Geranylgeranyl diphosphate. trans,trans-Farnesyl diphosphate + Isopentenyl diphosphate <=> Diphosphate + Geranylgeranyl diphosphate (R02061, EC 2.5.1.29). Catalysed by geranylgeranyl diphosphate synthase, type II: B0X70_02690.

[Reaction sequence 19 (genes listed for only part of it)]
1. L-Aspartate <=> 4-Phospho-L-aspartate. Reaction R00480 (B0X70_02485, B0X70_03340, metL), as in step 1 of reaction sequence 11.
2. 4-Phospho-L-aspartate <=> L-Aspartate 4-semialdehyde. Reaction R02291 (B0X70_00040), as in step 2 of reaction sequence 11.
3. L-Aspartate 4-semialdehyde <=> (2S,4S)-4-Hydroxy-2,3,4,5-tetrahydrodipicolinate. L-Aspartate 4-semialdehyde + Pyruvate <=> (2S,4S)-4-Hydroxy-2,3,4,5-tetrahydrodipicolinate + H2O (R10147, EC 4.3.3.7). Catalysed by 4-hydroxy-tetrahydrodipicolinate synthase: B0X70_13970.
4. (2S,4S)-4-Hydroxy-2,3,4,5-tetrahydrodipicolinate <=> 2,3,4,5-Tetrahydrodipicolinate. 2,3,4,5-Tetrahydrodipicolinate + NAD+ + H2O <=> (2S,4S)-4-Hydroxy-2,3,4,5-tetrahydrodipicolinate + NADH + H+ (R04198, EC 1.17.1.8). Catalysed by 4-hydroxy-tetrahydrodipicolinate reductase: B0X70_03485. Alternatively: 2,3,4,5-Tetrahydrodipicolinate + NADP+ + H2O <=> (2S,4S)-4-Hydroxy-2,3,4,5-tetrahydrodipicolinate + NADPH + H+ (R04199, EC 1.17.1.8). Catalysed by 4-hydroxy-tetrahydrodipicolinate reductase: B0X70_03485.
5. 2,3,4,5-Tetrahydrodipicolinate <=> LL-2,6-Diaminoheptanedioate. Reaction R07613. No gene is listed for this step.
6. LL-2,6-Diaminoheptanedioate <=> meso-2,6-Diaminoheptanedioate (R02735, EC 5.1.1.7). Catalysed by diaminopimelate epimerase: B0X70_23440.
7. meso-2,6-Diaminoheptanedioate <=> L-Lysine. meso-2,6-Diaminoheptanedioate <=> L-Lysine + CO2 (R00451, EC 4.1.1.20). Catalysed by diaminopimelate decarboxylase: B0X70_06005.

[Reaction sequence 20 (genes listed for only part of it)]
1. Lycopene <=> gamma-Carotene (R05341, EC 5.5.1.19). Catalysed by lycopene beta-cyclase: B0X70_02680.
2. gamma-Carotene <=> beta-Carotene (R03824, EC 5.5.1.19). Catalysed by lycopene beta-cyclase: B0X70_02680.
3. beta-Carotene <=> beta-Cryptoxanthin. Reaction R07558. No gene is listed for this step.
4. beta-Cryptoxanthin <=> Zeaxanthin. Reaction R07559. No gene is listed for this step.

[Further reactions]
  7,9,12-Octaketide intermediate 1 <=> 7,9,12-Octaketide intermediate 2. 7,9,12-Octaketide intermediate 1 + NADPH + H+ <=> 7,9,12-Octaketide intermediate 2 + NADP+ (R09262, EC 1.1.1.-). Catalysed by ketoreductase: B0X70_21805.
  18-Carbamoyl-3,5,7,9,11,13,15,17-octaoxooctadecanoyl-[acp] <=> C-9 Reduced nonaketamide. 18-Carbamoyl-3,5,7,9,11,13,15,17-octaoxooctadecanoyl-[acp] + NADPH + H+ <=> C-9 Reduced nonaketamide + NADP+ (R06642, EC 1.1.1.-). Catalysed by ketoreductase: B0X70_21805.
  7,9,12-Decaketide intermediate 1 <=> 7,9,12-Decaketide intermediate 2. 7,9,12-Decaketide intermediate 1 + NADPH + H+ <=> 7,9,12-Decaketide intermediate 2 + NADP+ (R09263, EC 1.1.1.-). Catalysed by ketoreductase: B0X70_21805.
  3-Oxo-OPC8-CoA <=> OPC6-CoA. OPC6-CoA + Acetyl-CoA <=> CoA + 3-Oxo-OPC8-CoA (R07891, EC 2.3.1.16). Catalysed by acetyl-CoA acyltransferase: B0X70_16550, B0X70_22315.
  3-Oxo-OPC6-CoA <=> OPC4-CoA. OPC4-CoA + Acetyl-CoA <=> CoA + 3-Oxo-OPC6-CoA (R07895, EC 2.3.1.16). Catalysed by acetyl-CoA acyltransferase: B0X70_16550, B0X70_22315.
  3-Oxo-OPC4-CoA <=> (+)-7-Isojasmonic acid CoA. (+)-7-Isojasmonic acid CoA + Acetyl-CoA <=> CoA + 3-Oxo-OPC4-CoA (R07899, EC 2.3.1.16). Catalysed by acetyl-CoA acyltransferase: B0X70_16550, B0X70_22315.
  Acetyl-CoA <=> Acetoacetyl-CoA. 2 Acetyl-CoA <=> CoA + Acetoacetyl-CoA (R00238, EC 2.3.1.16). Catalysed by acetyl-CoA acyltransferase: B0X70_16550, B0X70_22315.
  (S)-3-Hydroxy-3-methylglutaryl-CoA <=> (R)-Mevalonate. (R)-Mevalonate + CoA + 2 NADP+ <=> (S)-3-Hydroxy-3-methylglutaryl-CoA + 2 NADPH + 2 H+ (R02082, EC 1.1.1.34). Catalysed by hydroxymethylglutaryl-CoA reductase (NADPH): B0X70_22705.
  trans-Anhydromevalonate 5-phosphate <=> Isopentenyl phosphate. trans-Anhydromevalonate 5-phosphate <=> Isopentenyl phosphate + CO2 (R12895, EC 4.1.1.126). Catalysed by flavin prenyltransferase: B0X70_16315.
  2-Phosphoglycolate <=> Glycolate. 2-Phosphoglycolate + H2O <=> Glycolate + Orthophosphate (R01334, EC 3.1.3.18). Catalysed by phosphoglycolate phosphatase: B0X70_00395.
  Hydrogen peroxide <=> Oxygen. 2 Hydrogen peroxide <=> Oxygen + 2 H2O (R00009, EC 1.11.1.6). Catalysed by catalase: B0X70_15715.
  Glycine <=> L-Serine. 5,10-Methylenetetrahydrofolate + Glycine + H2O <=> Tetrahydrofolate + L-Serine (R00945, EC 2.1.2.1). Catalysed by glycine hydroxymethyltransferase: B0X70_16960, glyA (B0X70_21310).
  Hydroxypyruvate <=> D-Glycerate. D-Glycerate + NAD+ <=> Hydroxypyruvate + NADH + H+ (R01388, EC 1.1.1.81). Catalysed by glyoxylate/hydroxypyruvate reductase: B0X70_10780.
  Hydroxypyruvate <=> D-Glycerate. D-Glycerate + NADP+ <=> Hydroxypyruvate + NADPH + H+ (R01392, EC 1.1.1.79, 1.1.1.81). Catalysed by glyoxylate/hydroxypyruvate reductase: B0X70_10780.
  Glycine <=> Ammonia. Glycine + Tetrahydrofolate + NAD+ <=> 5,10-Methylenetetrahydrofolate + Ammonia + CO2 + NADH + H+ (R01221, EC 1.4.1.27). Catalysed by glycine cleavage system P protein (glycine dehydrogenase): B0X70_18140; dihydrolipoyl dehydrogenase: B0X70_18245; glycine cleavage system T protein (aminomethyltransferase): B0X70_18150; glycine cleavage system H protein: B0X70_18145.
  D-Fructose 6-phosphate <=> D-Mannose 6-phosphate. D-Mannose 6-phosphate <=> D-Fructose 6-phosphate (R00772, EC 5.3.1.8). Catalysed by mannose-6-phosphate isomerase: B0X70_12140.
  Uroporphyrinogen III <=> Precorrin 2. 2 S-Adenosyl-L-methionine + Uroporphyrinogen III <=> 2 S-Adenosyl-L-homocysteine + Precorrin 2 (R03194, EC 2.1.1.107). Catalysed by uroporphyrin-III C-methyltransferase: B0X70_15195; uroporphyrin-III C-methyltransferase: B0X70_23470.
  Anthraniloyl-CoA <=> 2-Methylquinolin-4-ol. Anthraniloyl-CoA + 2 Malonyl-CoA <=> 2-Methylquinolin-4-ol + 3 CO2 + 3 CoA (R12049, EC 2.3.1.-). Catalysed by acyl carrier protein: B0X70_10675, B0X70_11260, B0X70_11425, B0X70_14470, B0X70_23630.
  Indoleglycerol phosphate <=> Indole. Indoleglycerol phosphate <=> Indole + D-Glyceraldehyde 3-phosphate (R02340, EC 4.2.1.20). Catalysed by tryptophan synthase alpha chain: B0X70_12525; tryptophan synthase beta chain: B0X70_12520.
  L-Methionine <=> S-Adenosyl-L-methionine. Orthophosphate + Diphosphate + S-Adenosyl-L-methionine <=> ATP + L-Methionine + H2O (R00177, EC 2.5.1.6). Catalysed by S-adenosylmethionine synthetase: B0X70_18555.
  L-4-Hydroxyphenylglycine + L-Arginine + L-Serine <=> Nocardicin G. 5 ATP + 3 L-4-Hydroxyphenylglycine + L-Arginine + L-Serine + H2O <=> 5 AMP + 5 Diphosphate + Nocardicin G + L-4-Hydroxyphenylglycyl-L-arginine (R10880). Catalysed by MbtH protein: B0X70_06155, B0X70_06165.
  L-Serine <=> O-Acetyl-L-serine. L-Serine + Acetyl-CoA <=> O-Acetyl-L-serine + CoA (R00586, EC 2.3.1.30). Catalysed by serine O-acetyltransferase: B0X70_24735.
  delta-Carotene <=> alpha-Carotene (R06962, EC 5.5.1.19). Catalysed by lycopene beta-cyclase: B0X70_02680.
  Prephenate <=> L-Arogenate. Oxaloacetate + L-Arogenate <=> L-Aspartate + Prephenate (R01731, EC 2.6.1.57). Catalysed by aromatic-amino-acid transaminase: B0X70_02605.
  L-Arogenate <=> L-Phenylalanine. L-Arogenate <=> L-Phenylalanine + H2O + CO2 (R00691, EC 4.2.1.51). Catalysed by chorismate mutase / prephenate dehydratase: B0X70_06425.
  2-Amino-4,5-dihydroxy-6-oxo-7-(phosphooxy)heptanoate <=> 3-Amino-4-hydroxybenzoate. 2-Amino-4,5-dihydroxy-6-oxo-7-(phosphooxy)heptanoate <=> 3-Amino-4-hydroxybenzoate + Orthophosphate + 2 H2O (R10469, EC 4.1.99.20). Catalysed by 3-amino-4-hydroxybenzoic acid synthase: B0X70_03100.
  L-Lysine <=> Cadaverine. L-Lysine <=> Cadaverine + CO2 (R00462, EC 4.1.1.18). Catalysed by lysine decarboxylase: B0X70_23380.
  Cadaverine => N-Hydroxycadaverine. Cadaverine + FADH2 + Oxygen <=> N-Hydroxycadaverine + FAD + H2O (R13598, EC 1.14.13.-). Catalysed by putrescine/cadaverine/1,3-diaminopropane N-hydroxylase: B0X70_23385.
  L-Glutamate + L-Cysteine => gamma-L-Glutamyl-L-cysteine. ATP + L-Glutamate + L-Cysteine <=> ADP + Orthophosphate + gamma-L-Glutamyl-L-cysteine (R00894, EC 6.3.2.2). Catalysed by glutamate---cysteine ligase: B0X70_06360.
  trans,trans-Farnesyl diphosphate <=> di-trans,poly-cis-Undecaprenyl diphosphate. trans,trans-Farnesyl diphosphate + 8 Isopentenyl diphosphate <=> di-trans,poly-cis-Undecaprenyl diphosphate + 8 Diphosphate (R06447, EC 2.5.1.31). Catalysed by undecaprenyl diphosphate synthase: B0X70_03870.
  trans,trans-Farnesyl diphosphate <=> all-trans-Octaprenyl diphosphate. trans,trans-Farnesyl diphosphate + 5 Isopentenyl diphosphate <=> all-trans-Octaprenyl diphosphate + 5 Diphosphate (R09248, EC 2.5.1.90). Catalysed by octaprenyl-diphosphate synthase: B0X70_22880.
  Acyl-carrier protein + Malonyl-CoA <=> Malonyl-[acyl-carrier protein]. Malonyl-CoA + Acyl-carrier protein <=> CoA + Malonyl-[acyl-carrier protein] (R01626, EC 2.3.1.39). Catalysed by [acyl-carrier-protein] S-malonyltransferase: B0X70_14480.
  7,9,12-Decaketide intermediate 4 <=> 7,9,12-Decaketide intermediate 5. 7,9,12-Decaketide intermediate 4 + NADPH + H+ <=> 7,9,12-Decaketide intermediate 5 + NADP+ (R09264, EC 1.1.1.-). Catalysed by ketoreductase: B0X70_21805.
  Acetyl-CoA <=> Malonyl-CoA. ATP + Acetyl-CoA + HCO3- <=> ADP + Orthophosphate + Malonyl-CoA (R00742, EC 6.4.1.2). Catalysed by acetyl-CoA carboxylase, biotin carboxylase subunit: B0X70_20720; acetyl-CoA carboxylase carboxyl transferase subunit alpha: B0X70_03925, B0X70_16590; acetyl-CoA carboxylase carboxyl transferase subunit beta: B0X70_16340; acetyl-CoA carboxylase biotin carboxyl carrier protein: B0X70_20715; acetyl-CoA/propionyl-CoA/long-chain acyl-CoA carboxylase, biotin carboxylase, biotin carboxyl carrier protein: B0X70_02805.
  Acetaldehyde <=> Acetate. Acetaldehyde + NAD+ + H2O <=> Acetate + NADH + H+ (R00710, EC 1.2.1.3). Catalysed by aldehyde dehydrogenase (NAD+): B0X70_18620.
  Acetate <=> Acetyl-CoA. ATP + Acetate + CoA <=> AMP + Diphosphate + Acetyl-CoA (R00235, EC 6.2.1.1). Catalysed by acetyl-CoA synthetase: B0X70_00340.
  Propanoyl-CoA + Acetyl-CoA <=> 2-Methylacetoacetyl-CoA. Propanoyl-CoA + Acetyl-CoA <=> CoA + 2-Methylacetoacetyl-CoA (R00927, EC 2.3.1.16). Catalysed by acetyl-CoA acyltransferase: B0X70_16550, B0X70_22315.
  Malonyl-CoA <=> Dodecanoyl-[acyl-carrier protein]. Malonyl-CoA + Acetyl-CoA <=> Dodecanoyl-[acyl-carrier protein] (R11671). Catalysed by 3-oxoacyl-[acyl-carrier protein] reductase: B0X70_08015, B0X70_10670, fabG (B0X70_14475), B0X70_23645; enoyl-[acyl-carrier protein] reductase I: B0X70_13160; [acyl-carrier-protein] S-malonyltransferase: B0X70_14480.
  L-Aspartate <=> Oxaloacetate. L-Aspartate + 2-Oxoglutarate <=> Oxaloacetate + L-Glutamate (R00355, EC 2.6.1.1). Catalysed by aspartate aminotransferase: B0X70_08965.
  Oxaloacetate <=> Phosphoenolpyruvate. ATP + Oxaloacetate <=> ADP + Phosphoenolpyruvate + CO2 (R00341, EC 4.1.1.49). Catalysed by phosphoenolpyruvate carboxykinase (ATP): B0X70_00470.
  Pyruvate <=> Phosphoenolpyruvate. ATP + Pyruvate + H2O <=> AMP + Phosphoenolpyruvate + Orthophosphate (R00199, EC 2.7.9.2). Catalysed by pyruvate, water dikinase: B0X70_13360.
  Pyruvate <=> Phosphoenolpyruvate. ATP + Pyruvate <=> ADP + Phosphoenolpyruvate (R00200, EC 2.7.1.40). Catalysed by pyruvate kinase: B0X70_10995, B0X70_13270.
  Pyruvate <=> Acetyl-CoA. Pyruvate + CoA + NAD+ <=> Acetyl-CoA + CO2 + NADH + H+ (R00209, EC 1.2.1.104). Catalysed by pyruvate dehydrogenase E1 component: B0X70_18255; dihydrolipoyl dehydrogenase: B0X70_18245; pyruvate dehydrogenase E2 component (dihydrolipoyllysine-residue acetyltransferase): B0X70_18250.
  4-Coumarate <=> 4-Hydroxystyrene. 4-Coumarate <=> 4-Hydroxystyrene + CO2 (R02952, EC 4.1.1.102). Catalysed by flavin prenyltransferase: B0X70_16315.
  L-Tyrosine <=> 3-(4-Hydroxyphenyl)pyruvate. L-Tyrosine + 2-Oxoglutarate <=> 3-(4-Hydroxyphenyl)pyruvate + L-Glutamate (R00734, EC 2.6.1.1, 2.6.1.57, 2.6.1.9). Catalysed by aspartate aminotransferase: B0X70_08965; histidinol-phosphate aminotransferase: B0X70_07415, B0X70_08160; aromatic-amino-acid transaminase: B0X70_02605.
  all-trans-Neurosporene <=> beta-Zeacarotene (R04801, EC 5.5.1.19). Catalysed by lycopene beta-cyclase: B0X70_02680.
  Dimethylallyl diphosphate <=> tRNA containing 6-isopentenyladenosine. Dimethylallyl diphosphate + tRNA adenine <=> Diphosphate + tRNA containing 6-isopentenyladenosine (R01122, EC 2.5.1.75). Catalysed by tRNA dimethylallyltransferase: B0X70_23085.
  Dimethylallyl diphosphate <=> 1-Hydroxy-2-methyl-2-butenyl 4-diphosphate. Dimethylallyl diphosphate + 2 Oxidized ferredoxin + H2O <=> 1-Hydroxy-2-methyl-2-butenyl 4-diphosphate + 2 Reduced ferredoxin + 2 H+ (R08210, EC 1.17.7.4). Catalysed by 4-hydroxy-3-methylbut-2-en-1-yl diphosphate reductase: B0X70_03480.
  Menaquinone <=> Menaquinol. Menaquinone + H+ + NADH <=> Menaquinol + NAD+ (R02964, EC 1.6.5.2). Catalysed by NAD(P)H dehydrogenase (quinone): B0X70_10100.
  Isochorismate <=> (2S,3S)-2,3-Dihydro-2,3-dihydroxybenzoate. Isochorismate + H2O <=> (2S,3S)-2,3-Dihydro-2,3-dihydroxybenzoate + Pyruvate (R03037, EC 3.3.2.1). Catalysed by bifunctional isochorismate lyase / aryl carrier protein: B0X70_13880.
  (2S,3S)-2,3-Dihydro-2,3-dihydroxybenzoate <=> 2,3-Dihydroxybenzoate. (2S,3S)-2,3-Dihydro-2,3-dihydroxybenzoate + NAD+ <=> 2,3-Dihydroxybenzoate + NADH + H+ (R01505, EC 1.3.1.28). Catalysed by 2,3-dihydro-2,3-dihydroxybenzoate dehydrogenase: B0X70_13875.
  2,3-Dihydroxybenzoate <=> Enterochelin. 6 ATP + 3 2,3-Dihydroxybenzoate + 3 L-Serine <=> Enterochelin + 6 AMP + 6 Diphosphate (R07644, EC 6.3.2.14). Catalysed by bifunctional isochorismate lyase / aryl carrier protein: B0X70_13880; enterobactin synthetase component D / holo-[acyl-carrier protein] synthase: B0X70_05425; 2,3-dihydroxybenzoate---[aryl-carrier protein] ligase: entE (B0X70_13885).
  Phylloquinol <=> Phylloquinone. Phylloquinone + NADH + H+ <=> Phylloquinol + NAD+ (R03816, EC 1.6.5.2). Catalysed by NAD(P)H dehydrogenase (quinone): B0X70_10100.
  L-Valine <=> 3-Methyl-2-oxobutanoic acid. L-Valine + Pyruvate <=> 3-Methyl-2-oxobutanoic acid + L-Alanine (R01215, EC 2.6.1.66). Catalysed by valine--pyruvate aminotransferase: B0X70_01320; alanine-synthesizing transaminase: B0X70_15850.
  2-Oxoglutarate <=> Succinyl-CoA. 2-Oxoglutarate + CoA + NAD+ <=> Succinyl-CoA + CO2 + NADH + H+ (R08549, EC 1.2.1.105). Catalysed by 2-oxoglutarate dehydrogenase E1 component: B0X70_07340; dihydrolipoyl dehydrogenase: B0X70_18245; 2-oxoglutarate dehydrogenase E2 component (dihydrolipoamide succinyltransferase): B0X70_07345.
  L-Glutamate <=> 2-Oxoglutarate. 2 L-Glutamate + NADP+ <=> L-Glutamine + 2-Oxoglutarate + NADPH + H+ (R00114, EC 1.4.1.13). Catalysed by glutamate synthase (NADPH) large chain: B0X70_20480; glutamate synthase (NADPH) small chain: B0X70_20485.
  L-Glutamate <=> L-Glutamyl 5-phosphate. ATP + L-Glutamate <=> ADP + L-Glutamyl 5-phosphate (R00239, EC 2.7.2.11). Catalysed by glutamate 5-kinase: B0X70_06290.
  L-Glutamate <=> N-Acetyl-L-glutamate. Acetyl-CoA + L-Glutamate <=> CoA + N-Acetyl-L-glutamate (R00259, EC 2.3.1.1). Catalysed by amino-acid N-acetyltransferase: B0X70_03675.
  N-Acetyl-L-glutamate <=> N-Acetyl-L-glutamate 5-phosphate. ATP + N-Acetyl-L-glutamate <=> ADP + N-Acetyl-L-glutamate 5-phosphate (R02649, EC 2.7.2.8). Catalysed by acetylglutamate kinase: B0X70_24060.
  L-Glutamate + L-Aspartate 4-semialdehyde <=> 2-Oxoglutarate + L-2,4-Diaminobutanoate (R06977, EC 2.6.1.76). Catalysed by diaminobutyrate-2-oxoglutarate transaminase: B0X70_13435.
  Uroporphyrinogen I <=> Coproporphyrinogen I. Uroporphyrinogen I <=> Coproporphyrinogen I + 4 CO2 (R04972, EC 4.1.1.37). Catalysed by uroporphyrinogen decarboxylase: B0X70_02340.
  Heme <=> Heme O. Heme + H2O + trans,trans-Farnesyl diphosphate <=> Heme O + Diphosphate (R07411, EC 2.5.1.141). Catalysed by heme o synthase: B0X70_19320.
  3-Phospho-D-glycerate <=> 3-Phospho-D-glyceroyl phosphate. ATP + 3-Phospho-D-glycerate <=> ADP + 3-Phospho-D-glyceroyl phosphate (R01512, EC 2.7.2.3). Catalysed by phosphoglycerate kinase: B0X70_05120.
  3-Phospho-D-glycerate <=> 3-Phosphonooxypyruvate. 3-Phospho-D-glycerate + NAD+ <=> 3-Phosphonooxypyruvate + NADH + H+ (R01513, EC 1.1.1.95). Catalysed by D-3-phosphoglycerate dehydrogenase / 2-oxoglutarate reductase: B0X70_18190.
  L-Serine <=> Pyruvate. L-Serine <=> Pyruvate + Ammonia (R00220, EC 4.3.1.19). Catalysed by threonine dehydratase: B0X70_23660.
  L-Serine <=> O-Phospho-L-serine. O-Phospho-L-serine + H2O <=> L-Serine + Orthophosphate (R00582, EC 3.1.3.3). Catalysed by phosphoserine phosphatase: B0X70_03280, B0X70_16515.
  O-Phospho-L-serine <=> 3-Phosphonooxypyruvate. O-Phospho-L-serine + 2-Oxoglutarate <=> 3-Phosphonooxypyruvate + L-Glutamate (R04173, EC 2.6.1.52). Catalysed by phosphoserine aminotransferase: B0X70_08425.
  L-Serine <=> L-Cysteine. L-Serine + Hydrogen sulfide <=> L-Cysteine + H2O (R00891, EC 4.2.1.22). Catalysed by cystathionine beta-synthase: B0X70_03150.
  L-Serine <=> L-Cystathionine. L-Serine + L-Homocysteine <=> L-Cystathionine + H2O (R01290, EC 4.2.1.22). Catalysed by cystathionine beta-synthase: B0X70_03150.
  L-Cystathionine <=> L-Cysteine. L-Cystathionine + H2O <=> L-Cysteine + Ammonia + 2-Oxobutanoate (R01001, EC 4.4.1.1). Catalysed by cystathionine gamma-lyase: B0X70_03145.
  L-Cystathionine <=> L-Homocysteine. L-Cystathionine + H2O <=> L-Homocysteine + Ammonia + Pyruvate (R01286, EC 4.4.1.13). Catalysed by cysteine-S-conjugate beta-lyase: B0X70_19725.
  2-(2'-Methylthio)ethylmalic acid <=> 3-(2'-Methylthio)ethylmalic acid (R08620, EC 4.2.1.170). Catalysed by 3-isopropylmalate/(R)-2-methylmalate dehydratase large subunit: B0X70_18515.
  2-Oxo-5-methylthiopentanoic acid <=> Homomethionine. 2-Oxo-5-methylthiopentanoic acid + L-Amino acid <=> Homomethionine + 2-Oxo acid (R08622, EC 2.6.1.-). Catalysed by branched-chain amino acid aminotransferase: B0X70_07390, B0X70_15565, B0X70_23670.
  L-Homocysteine <=> L-Methionine. 5-Methyltetrahydropteroyltri-L-glutamate + L-Homocysteine <=> Tetrahydropteroyltri-L-glutamate + L-Methionine (R04405, EC 2.1.1.14). Catalysed by 5-methyltetrahydropteroyltriglutamate--homocysteine methyltransferase: B0X70_22400.
  D-Glycerate <=> 2-Phospho-D-glycerate. D-Glycerate + ATP <=> 2-Phospho-D-glycerate + ADP (R08572, EC 2.7.1.165). Catalysed by glycerate 2-kinase: B0X70_20820.
  2-Phospho-D-glycerate <=> Phosphoenolpyruvate. 2-Phospho-D-glycerate <=> Phosphoenolpyruvate + H2O (R00658, EC 4.2.1.11). Catalysed by enolase 1/2/3: B0X70_04965.
  2-Phospho-D-glycerate <=> 3-Phospho-D-glycerate (R01518, EC 5.4.2.11). Catalysed by 2,3-bisphosphoglycerate-dependent phosphoglycerate mutase: gpmA (B0X70_07660); 2,3-bisphosphoglycerate-dependent phosphoglycerate mutase: B0X70_03320.
  Ammonia <=> L-Glutamine. L-Glutamine + H2O <=> L-Glutamate + Ammonia (R00256, EC 3.5.1.2, 6.3.5.5). Catalysed by glutaminase: B0X70_05905; carbamoyl-phosphate synthase large subunit: carB; carbamoyl-phosphate synthase small subunit: B0X70_03490.
  L-Proline <=> (S)-1-Pyrroline-5-carboxylate. L-Proline + NAD+ <=> (S)-1-Pyrroline-5-carboxylate + NADH + H+ (R01248, EC 1.5.1.2). Catalysed by pyrroline-5-carboxylate reductase: B0X70_05945.
  L-Proline <=> (S)-1-Pyrroline-5-carboxylate. L-Proline + NADP+ <=> (S)-1-Pyrroline-5-carboxylate + NADPH + H+ (R01251, EC 1.5.1.2). Catalysed by pyrroline-5-carboxylate reductase: B0X70_05945.
  L-Proline <=> (S)-1-Pyrroline-5-carboxylate. L-Proline + Quinone <=> (S)-1-Pyrroline-5-carboxylate + Hydroquinone (R01253, EC 1.5.5.2). Catalysed by RHH-type transcriptional regulator, proline utilization regulon repressor / proline dehydrogenase / delta 1-pyrroline-5-carboxylate dehydrogenase: putA (B0X70_10080).
  ATP + Glycerol <=> ADP + sn-Glycerol 3-phosphate (R00847, EC 2.7.1.30). Catalysed by glycerol kinase: B0X70_24180.
  Links Glycerol and Glycerone. Glycerol + NAD+ <=> Glycerone + NADH + H+ (R01034, EC 1.1.1.6). Catalysed by glycerol dehydrogenase: gldA (B0X70_20905).
  Links D-Glyceraldehyde and D-Glycerate. D-Glyceraldehyde + NAD+ + H2O <=> D-Glycerate + NADH + H+ (R01752, EC 1.2.1.3). Catalysed by aldehyde dehydrogenase (NAD+): B0X70_18620.

Name of this pathway: Biosynthesis of secondary metabolites - Photorhabdus akhurstii
KEGG pathway pakh01110
